# Integrated stress response (ISR) signaling pathway - Lactobacillus johnsonii FI9785
KEGG pathway ljf04156
Organism: Lactobacillus johnsonii FI9785 (Prokaryotes > Bacteria > Bacilli > Lactobacillus)
Derived from the reference map by orthology, which does not show that the pathway is active here.
Class: Cellular Processes > Cell growth and death

## Genes
- FI9785_32: FI9785_32 [K14230]
- FI9785_40: FI9785_40 [K14230]
- FI9785_43: FI9785_43 [K14230]
- FI9785_59: FI9785_59 [K14230]
- dnaK (FI9785_788): chaperone protein DnaK [K04043]
- groEL (FI9785_479): 60 kDa chaperonin [K04077; EC 5.6.1.7]
